S38_minglc_871_04-11-2021 (andreas-wagner-uzh/community-assembly-2022): Propanoate metabolism
Organism: an organism or community that the file does not name
5 reactions.
The model file names no subsystems; reactions are grouped by the subsystem or pathway that their identifiers have in BiGG, VMH, KEGG or MetaCyc, so a group may be only a fragment of its pathway.

1. Propinol adenylate:CoA ligase (AMP-forming) (R00926)
   CoA + Propionyladenylate <-> AMP + Propionyl-CoA  (cytosol)

2. (S)-2-Methyl-3-oxopropanoyl-CoA:pyruvate carboxyltransferase (R00930)
   Pyruvate + mmcoa-S <-> Oxaloacetate + Propionyl-CoA  (cytosol)

3. Malonyl-CoA:pyruvate carboxyltransferase (R00353)
   Pyruvate + Malonyl-CoA <-> Acetyl-CoA + Oxaloacetate  (cytosol)

4. 3-Oxopropanoate:NADP+ oxidoreductase (decarboxylating, (R00740)
   NADP + CoA + 3-Oxopropanoate <-> NADPH + H+ + Malonyl-CoA  (cytosol)

5. Propane-1,2-diol hydro-lyase (R02376)
   1,2-Propanediol -> H2O + Propanal  (cytosol)